Pyruvate Metabolism in Saccharomyces cerevisiae S288C
Subsystem of OptFlux repository model iND750, a genome-scale metabolic model of Saccharomyces cerevisiae S288C. It holds 9 reactions and 13 genes.

reaction | equation | compartment | EC | gene rule | PMID
acetyl-CoA hydrolase | Acetate + CoA + H+ -> Acetyl-CoA + H2O | cytosol | 3.1.2.1 | ACH1 | -
acetyl-CoA synthetase | Acetate + ATP + CoA -> Acetyl-CoA + AMP + Diphosphate | cytosol | 6.2.1.1 | ACS2 | -
acetyl-CoA synthetase | Acetate + ATP + CoA -> Acetyl-CoA + AMP + Diphosphate | mitochondria | 6.2.1.1 | ACS1 | -
homocitrate synthase | Acetyl-CoA + 2-Oxoglutarate + H2O -> CoA + H+ + 2-Hydroxybutane-1,2,4-tricarboxylate | mitochondria | 4.1.3.21 | - | -
acetyl-CoA synthetase | Acetate + ATP + CoA -> Acetyl-CoA + AMP + Diphosphate | peroxisome | 6.2.1.1 | ACS1 | -
alcohol dehydrogenase (ethanol) | Ethanol + NAD+ <-> Acetaldehyde + H+ + NADH | cytosol | 1.1.1.1 | (SFA1) or (ADH5) or (ADH2) or (ADH1) or (ADH4) | -
formaldehyde dehydrogenase | Formaldehyde + Reduced glutathione + NAD+ <-> S-Formylglutathione + H+ + NADH | cytosol | 1.2.1.1 | SFA1 | -
homocitrate synthase | Acetyl-CoA + 2-Oxoglutarate + H2O -> CoA + H+ + 2-Hydroxybutane-1,2,4-tricarboxylate | nucleus | 4.1.3.21 | (LYS20) or (LYS21) | -
pyruvate decarboxylase | H+ + Pyruvate -> Acetaldehyde + CO2 | cytosol | 4.1.1.1 | (PDC5) or (PDC6) or (PDC1) | -